Monobactam biosynthesis - Mycobacterium marinum E11
KEGG pathway mmae00261
Organism: Mycobacterium marinum E11 (Prokaryotes > Bacteria > Actinomycetota > Mycobacterium)
Genes are placed on KEGG's reference pathway by orthology. The organism may not use every step.
Only part of this genome's gene assignments is listed here.
Class: Metabolism > Biosynthesis of other secondary metabolites

Monobactams are beta-lactam antibiotics containing a monocyclic beta-lactam nucleus, which is structurally different from penicillin and cephalosporin core structures with another fused ring. This diagram shows biosynthesis of nocardicin A, a naturally occurring monobactam, via the pentapeptide formed by condensation of L-4-hydroxyphenylglycine (L-pHPG), L-arginine and L-serine. Other naturally occurring monobactams are also shown but the biosynthetic pathway is not yet fully characterized. Sulfazecin and other 3-aminomonobactamic acid derivatives are derived from serine or threonine, and tabtoxinine-beta-lactam is a phytotoxin. Aztreonam, a synthetic monobactam originally isolated as SQ 26,180 from Chromobacterium violaceum, is the first clinically used monobactam.

## Reactions
* L-4-Hydroxyphenylglycine + L-Arginine + L-Serine => Nocardicin G. 5 ATP + 3 L-4-Hydroxyphenylglycine + L-Arginine + L-Serine + H2O <=> 5 AMP + 5 Diphosphate + Nocardicin G + L-4-Hydroxyphenylglycyl-L-arginine (R10880). Catalysed by MbtH protein: mbtH_1 (MMARE11_36030).
* L-Aspartate => 4-Phospho-L-aspartate. ATP + L-Aspartate <=> ADP + 4-Phospho-L-aspartate (R00480, EC 2.7.2.4). Catalysed by aspartate kinase: ask (MMARE11_50450).
* Sulfate => Adenylyl sulfate. ATP + Sulfate <=> Diphosphate + Adenylyl sulfate (R00529, EC 2.7.7.4). Catalysed by bifunctional enzyme CysN/CysC: cysN (MMARE11_39420); sulfate adenylyltransferase subunit 2: cysD (MMARE11_39430); sulfate adenylyltransferase: MMARE11_40770.
* Pyruvate + L-Aspartate 4-semialdehyde => (2S,4S)-4-Hydroxy-2,3,4,5-tetrahydrodipicolinate. L-Aspartate 4-semialdehyde + Pyruvate <=> (2S,4S)-4-Hydroxy-2,3,4,5-tetrahydrodipicolinate + H2O (R10147, EC 4.3.3.7). Catalysed by 4-hydroxy-tetrahydrodipicolinate synthase: dapA (MMARE11_18860), dapA_1 (MMARE11_20760).
* (2S,4S)-4-Hydroxy-2,3,4,5-tetrahydrodipicolinate => 2,3,4,5-Tetrahydrodipicolinate. 2,3,4,5-Tetrahydrodipicolinate + NAD+ + H2O <=> (2S,4S)-4-Hydroxy-2,3,4,5-tetrahydrodipicolinate + NADH + H+ (R04198, EC 1.17.1.8). Catalysed by 4-hydroxy-tetrahydrodipicolinate reductase: MMARE11_18640, dapB (MMARE11_18660).
* (2S,4S)-4-Hydroxy-2,3,4,5-tetrahydrodipicolinate => 2,3,4,5-Tetrahydrodipicolinate. 2,3,4,5-Tetrahydrodipicolinate + NADP+ + H2O <=> (2S,4S)-4-Hydroxy-2,3,4,5-tetrahydrodipicolinate + NADPH + H+ (R04199, EC 1.17.1.8). Catalysed by 4-hydroxy-tetrahydrodipicolinate reductase: MMARE11_18640, dapB.

## Other genes on the map
* asd (MMARE11_50440): aspartate-semialdehyde dehydrogenase Asd [K00133; EC 1.2.1.11]
